Retinol metabolism in Homo sapiens
Subsystem of blankName (saracardoso/Metabolic_Models), a genome-scale metabolic model of Homo sapiens. It holds 63 reactions and 99 genes.

1. MAR06632, EC 1.1.1.300
   NADP+ + retinol -> H+ + NADPH + retinal  (endoplasmic reticulum)
   Genes: RDH11 or DHRS9 or RDH8 or RDH10 or RDH12 or DHRS3

2. MAR06647, EC 1.2.1.36
   H2O + NAD+ + retinal -> 2 H+ + NADH + retinoate  (endoplasmic reticulum)
   Genes: ALDH1A2 or ALDH1A1 Closed in the default model.

3. MAR06658, EC 1.14.14.1
   H+ + NADPH + O2 + retinoate -> 18-hydroxy-all-trans-retinoate + H2O + NADP+  (endoplasmic reticulum)
   Genes: CYP3A43 or CYP2D6 or CYP3A5 or CYP2C18 or CYP2E1 or CYP2J2 or CYP19A1 or CYP1B1 or CYP2C9 or CYP2C8 or CYP1A1 or CYP1A2 or CYP4B1 or CYP2U1 or CYP3A4 or CYP3A7 or CYP2C19 or CYP2S1 or CYP4F11 or CYP4Z1 or CYP4F12 or CYP4X1 or CYP4F8 or CYP2B6 or CYP2F1 or CYP2A13 or CYP2A7 or CYP2A6
   Evidence: PMID 12091498, 10823918

4. MAR06660
   9-cis-retinoate <-> retinoate  (endoplasmic reticulum)
   Evidence: PMID 9647871

5. MAR06674, EC 1.2.1.36
   13-cis-retinal + H2O + NAD+ <-> 2 H+ + NADH + retinoate  (endoplasmic reticulum)
   Genes: ALDH1A2 or ALDH1A1
   Evidence: PMID 10559215

6. MAR06701, EC 1.14.-.-
   H+ + NADPH + O2 + retinoate -> 4-hydroxy-all-trans-retinoate + H2O + NADP+  (endoplasmic reticulum)
   Genes: CYP26A1

7. MAR06703, EC 1.14.-.-
   4-hydroxy-all-trans-retinoate + H+ + NADPH + O2 -> 4-oxo-all-trans-retinoate + 2 H2O + NADP+  (endoplasmic reticulum)
   Genes: CYP26B1

8. MAR08713, EC 2.4.1.17
   retinoate + UDP-glucuronate -> retinoyl-glucuronide + UDP  (endoplasmic reticulum)
   Genes: UGT1A1 or UGT1A8 or UGT1A10

9. MAR06649, EC 1.14.14.1
   H+ + NADPH + O2 + retinal -> 4-OH-retinal + H2O + NADP+  (endoplasmic reticulum)
   Genes: CYP1A2
   Evidence: PMID 9647871

10. MAR06650
   retinal -> 9-cis-retinal  (endoplasmic reticulum)
   Genes: RBP2 or RBP1
   Evidence: PMID 9647871

11. MAR06652, EC 1.2.1.36
   9-cis-retinal + H2O + NAD+ -> 9-cis-retinoate + 2 H+ + NADH  (endoplasmic reticulum)
   Genes: ALDH1A2 or ALDH1A1
   Evidence: PMID 11007799, 11279029, 10559215 Closed in the default model.

12. MAR06665, EC 1.14.-.-
   9-cis-retinoate + NADPH + O2 -> 4-oxo-9-cis-retinoate + H+ + H2O + NADP+  (endoplasmic reticulum)
   Genes: CYP26B1
   Evidence: PMID 12091498, 10823918

13. MAR06669, EC 2.4.1.17
   4-oxo-9-cis-retinoate + UDP-glucuronate -> 4-oxo-9-cis-retinoyl-beta-glucuronide + UDP  (endoplasmic reticulum)
   Genes: UGT2B10 or UGT2A3 or UGT2B28 or UGT3A1 or UGT2B4 or UGT1A6 or UGT3A2 or UGT2B7 or UGT2A1 or UGT2B15 or UGT2B17 or UGT2B11 or UGT1A5 or UGT1A9 or UGT1A1 or UGT1A8 or UGT1A10 or UGT1A3 or UGT1A7 or UGT1A4
   Evidence: PMID 8295481

14. MAR06654, EC 1.14.14.1
   9-cis-retinal + H+ + NADPH + O2 -> 4-OH-9-cis-retinal + H2O + NADP+  (endoplasmic reticulum)
   Genes: CYP1A2
   Evidence: PMID 9647871

15. MAR06656, EC 1.14.14.1
   4-OH-9-cis-retinal + H+ + NADPH + O2 -> 4-oxo-9-cis-retinal + 2 H2O + NADP+  (endoplasmic reticulum)
   Genes: CYP1A2

16. MAR06673
   13-cis-retinal <-> retinal  (endoplasmic reticulum)
   Evidence: PMID 9647871

17. MAR06633, EC 1.1.1.1, 1.1.1.105
   NAD+ + retinol -> H+ + NADH + retinal  (endoplasmic reticulum)
   Genes: HSD17B6 or RDH5 or ADHFE1 or SDR16C5 or ADH6 or ADH1A or ADH7 or ADH1B or ADH5 or ADH4 or ADH1C Closed in the default model.

18. MAR06636, EC 3.1.1.1, 3.1.1.3
   H2O + retinyl-ester -> H+ + retinol + fatty acid pool  (cytosol)
   Genes: PNPLA4 or LIPE or PNPLA3 or LIPG or AADAC or DAGLA or RBP4 or CES5A or DAGLB or LIPC or CEL or CES3 or CES2 or PNLIP or PNPLA2 or LIPF or PNLIPRP1 or CES1 or PNLIPRP3 or PNLIPRP2 Closed in the default model.

19. MAR06630, EC 1.1.1.300
   NADP+ + retinol -> H+ + NADPH + retinal  (cytosol)
   Genes: RDH11 or DHRS9 or RDH8 or RDH10 or RDH12 or DHRS3

20. MAR06646, EC 1.2.1.36
   H2O + NAD+ + retinal -> 2 H+ + NADH + retinoate  (cytosol)
   Genes: ALDH1A2 or ALDH1A1 Closed in the default model.

21. MAR06657, EC 1.14.14.1
   H+ + NADPH + O2 + retinoate -> 18-hydroxy-all-trans-retinoate + H2O + NADP+  (cytosol)
   Genes: CYP3A43 or CYP2D6 or CYP3A5 or CYP2C18 or CYP2E1 or CYP2J2 or CYP19A1 or CYP1B1 or CYP2C9 or CYP2C8 or CYP1A1 or CYP1A2 or CYP4B1 or CYP2U1 or CYP3A4 or CYP3A7 or CYP2C19 or CYP2S1 or CYP4F11 or CYP4Z1 or CYP4F12 or CYP4X1 or CYP4F8 or CYP2B6 or CYP2F1 or CYP2A13 or CYP2A7 or CYP2A6
   Evidence: PMID 12091498, 10823918

22. MAR06659
   9-cis-retinoate <-> retinoate  (cytosol)
   Evidence: PMID 9647871

23. MAR06700, EC 1.14.-.-
   H+ + NADPH + O2 + retinoate -> 4-hydroxy-all-trans-retinoate + H2O + NADP+  (cytosol)
   Genes: CYP26A1

24. MAR06702, EC 1.14.-.-
   4-hydroxy-all-trans-retinoate + H+ + NADPH + O2 -> 4-oxo-all-trans-retinoate + 2 H2O + NADP+  (cytosol)
   Genes: CYP26B1

25. MAR08698
   2 H+ + NADPH + retinoate <-> H2O + NADP+ + retinal  (cytosol)

26. MAR06648, EC 1.14.14.1
   H+ + NADPH + O2 + retinal -> 4-OH-retinal + H2O + NADP+  (cytosol)
   Genes: CYP1A2
   Evidence: PMID 9647871

27. MAR06651
   retinal -> 11-cis-retinal  (cytosol)
   Genes: RBP2 or RBP1 Closed in the default model.

28. MAR06638, EC 1.1.1.105
   11-cis-retinal + H+ + NADH -> 11-cis-retinol + NAD+  (cytosol)
   Genes: HSD17B6 or RDH5 or RDH16 or RLBP1 or DHRS4 or SDR16C5 or DHRS4L2 or RBP3 Closed in the default model.

29. MAR08711
   11-cis-retinol <-> retinol  (cytosol)

30. MAR06631, EC 1.1.1.1, 1.1.1.105
   NAD+ + retinol -> H+ + NADH + retinal  (cytosol)
   Genes: HSD17B6 or RDH5 or ADHFE1 or SDR16C5 or ADH6 or ADH1A or ADH7 or ADH1B or ADH5 or ADH4 or ADH1C Closed in the default model.

31. MAR06690
   APE + H+ + H2O <-> PE-LD pool + retinal  (cytosol)

32. MAR06691
   A2PE-H2 + H2O <-> APE + H+ + retinal  (cytosol)

33. MAR08702
   9-cis-retinal <-> retinal  (cytosol)

34. MAR06634, EC 1.14.-.-
   NADPH + O2 + retinol -> 4-oxoretinol + H+ + H2O + NADP+  (cytosol)
   Genes: CYP26A1

35. MAR06641, EC 1.14.-.-
   H+ + NADPH + O2 + retinol -> 4-hydroxyvitamin A1 + H2O + NADP+  (cytosol)
   Genes: CYP26B1
   Evidence: PMID 9581846

36. MAR06643
   retinol -> 9-cis-retinol  (cytosol)
   Genes: RBP2 or RBP1

37. MAR06645
   retinol -> 13-cis-retinol  (cytosol)
   Genes: RBP2 or RBP1

38. MAR08710, EC 1.1.1.315
   13-cis-retinal + H+ + NADH <-> 13-cis-retinol + NAD+  (cytosol)
   Genes: RDH5

39. MAR08709, EC 1.1.1.105
   11-cis-retinal + H+ + NADPH -> 11-cis-retinol + NADP+  (cytosol)
   Genes: HSD17B6 or RDH5 or RDH16 or RLBP1 or DHRS4 or SDR16C5 or DHRS4L2 or RBP3 Closed in the default model.

40. MAR08700
   H+ + NADPH + O2 + retinoate -> 4-hydroxyretinoic acid + H2O + NADP+  (cytosol)
   Genes: CYP2J2 or CYP2C9 or CYP2C8 Closed in the default model.

41. MAR06637, EC 3.1.1.64
   H2O + retinyl-ester -> 11-cis-retinol + H+ + fatty acid pool  (cytosol)
   Genes: RPE65 Closed in the default model.

42. MAR06642, EC 1.14.-.-
   H+ + NADPH + O2 + retinol -> 4-hydroxyvitamin A1 + H2O + NADP+  (endoplasmic reticulum)
   Genes: CYP26B1
   Evidence: PMID 9581846

43. MAR06644, EC 1.1.1.105
   9-cis-retinal + H+ + NADH -> 9-cis-retinol + NAD+  (cytosol)
   Genes: HSD17B6 or RDH5 or RDH16 or RLBP1 or DHRS4 or SDR16C5 or DHRS4L2 or RBP3 Closed in the default model.

44. MAR06653, EC 1.14.14.1
   9-cis-retinal + H+ + NADPH + O2 -> 4-OH-9-cis-retinal + H2O + NADP+  (cytosol)
   Genes: CYP1A2
   Evidence: PMID 9647871

45. MAR06655, EC 1.14.14.1
   4-OH-9-cis-retinal + H+ + NADPH + O2 -> 4-oxo-9-cis-retinal + 2 H2O + NADP+  (cytosol)
   Genes: CYP1A2

46. MAR06664, EC 1.14.-.-
   9-cis-retinoate + NADPH + O2 -> 4-oxo-9-cis-retinoate + H+ + H2O + NADP+  (cytosol)
   Genes: CYP26B1
   Evidence: PMID 12091498, 10823918

47. MAR06668, EC 2.4.1.17
   4-oxo-9-cis-retinoate + UDP-glucuronate <-> 4-oxo-9-cis-retinoyl-beta-glucuronide + UDP  (cytosol)
   Genes: UGT2B10 or UGT2A3 or UGT2B28 or UGT3A1 or UGT2B4 or UGT1A6 or UGT3A2 or UGT2B7 or UGT2A1 or UGT2B15 or UGT2B17 or UGT2B11 or UGT1A5 or UGT1A9 or UGT1A1 or UGT1A8 or UGT1A10 or UGT1A3 or UGT1A7 or UGT1A4
   Evidence: PMID 8295481

48. MAR06672
   13-cis-retinal -> retinal  (cytosol)
   Evidence: PMID 9647871 Closed in the default model.

49. MAR06675, EC 1.2.1.36
   13-cis-retinal + H2O + NAD+ -> 13-cis-retinoate + 2 H+ + NADH  (cytosol)
   Genes: ALDH1A2 or ALDH1A1
   Evidence: PMID 10559215, 11007799 Closed in the default model.

50. MAR06661
   13-cis-retinoate -> retinoate  (cytosol)
   Genes: GSTM1
   Evidence: PMID 9647871 Closed in the default model.

51. MAR06679, EC 2.4.1.17
   13-cis-retinoate + UDP-glucuronate -> 13-cis-retinoyl-glucuronide + UDP  (cytosol)
   Genes: UGT2B10 or UGT2A3 or UGT2B28 or UGT3A1 or UGT2B4 or UGT1A6 or UGT3A2 or UGT2B7 or UGT2A1 or UGT2B15 or UGT2B17 or UGT2B11 or UGT1A5 or UGT1A9 or UGT1A1 or UGT1A8 or UGT1A10 or UGT1A3 or UGT1A7 or UGT1A4
   Evidence: PMID 10702251 Closed in the default model.

52. MAR06687, EC 1.14.-.-
   13-cis-retinoate + H+ + NADPH + O2 -> 5,8-epoxy-13-cis-retinoate + H2O + NADP+  (cytosol)
   Genes: CYP26B1
   Evidence: PMID 11221542

53. MAR08699
   13-cis-retinal + H2O + NADP+ <-> 13-cis-retinoate + 2 H+ + NADPH  (cytosol)

54. MAR06676, EC 1.2.1.36
   13-cis-retinal + H2O + NAD+ <-> 13-cis-retinoate + 2 H+ + NADH  (endoplasmic reticulum)
   Genes: ALDH1A2 or ALDH1A1
   Evidence: PMID 10559215, 11007799

55. MAR06662
   13-cis-retinoate -> retinoate  (endoplasmic reticulum)
   Evidence: PMID 9647871 Closed in the default model.

56. MAR06680, EC 2.4.1.17
   13-cis-retinoate + UDP-glucuronate -> 13-cis-retinoyl-beta-D-glucuronide + UDP  (endoplasmic reticulum)
   Genes: UGT2B10 or UGT2A3 or UGT2B28 or UGT3A1 or UGT2B4 or UGT1A6 or UGT3A2 or UGT2B7 or UGT2A1 or UGT2B15 or UGT2B17 or UGT2B11 or UGT1A5 or UGT1A9 or UGT1A1 or UGT1A8 or UGT1A10 or UGT1A3 or UGT1A7 or UGT1A4
   Evidence: PMID 10702251

57. MAR06682, EC 1.14.-.-
   13-cis-retinoate + H+ + NADPH + O2 -> 4-oxo-13-cis-retinoate + H2O + NADP+  (endoplasmic reticulum)
   Genes: CYP26B1
   Evidence: PMID 12091498, 10823918

58. MAR08717, EC 2.4.1.17
   13-cis-retinoate + UDP-glucuronate -> 13-cis-retinoyl-glucuronide + UDP  (endoplasmic reticulum)
   Genes: UGT1A1 or UGT1A8 or UGT1A10

59. MAR06677, EC 1.14.-.-
   13-cis-retinal + H+ + NADPH + O2 -> 4-OH-13-cis-retinal + H2O + NADP+  (cytosol)
   Genes: CYP26A1
   Evidence: PMID 9647871

60. MAR06678, EC 1.14.-.-
   13-cis-retinal + H+ + NADPH + O2 -> 4-OH-13-cis-retinal + H2O + NADP+  (endoplasmic reticulum)
   Genes: CYP26A1
   Evidence: PMID 9647871

61. MAR06692
   A2PE-H2 + FAD <-> A2PE + FADH2  (cytosol)

62. MAR06693
   A2PE + H2O <-> H+ + N-retinylidene-N-retinylethanolamine + phosphatidate-LD-PE pool  (cytosol)

63. MAR08697, EC 3.1.6.14
   beta-carotene + O2 -> 2 retinal  (cytosol)
   Genes: BCO1

Genes: RDH11, DHRS9, RDH8, RDH10, RDH12, DHRS3, HSD17B6, RDH5, ADHFE1, SDR16C5, ADH6, ADH1A, ADH7, ADH1B, ADH5, ADH4, ADH1C, CYP26A1, PNPLA4, LIPE, PNPLA3, LIPG, AADAC, DAGLA, RBP4, CES5A, DAGLB, LIPC, CEL, CES3, CES2, PNLIP, PNPLA2, LIPF, PNLIPRP1, CES1, PNLIPRP3, PNLIPRP2, RPE65, RDH16, RLBP1, DHRS4, DHRS4L2, RBP3, CYP26B1, RBP2, RBP1, ALDH1A2, ALDH1A1, CYP1A2, CYP3A43, CYP2D6, CYP3A5, CYP2C18, CYP2E1, CYP2J2, CYP19A1, CYP1B1, CYP2C9, CYP2C8, CYP1A1, CYP4B1, CYP2U1, CYP3A4, CYP3A7, CYP2C19, CYP2S1, CYP4F11, CYP4Z1, CYP4F12, CYP4X1, CYP4F8, CYP2B6, CYP2F1, CYP2A13, CYP2A7, CYP2A6, GSTM1, UGT2B10, UGT2A3, UGT2B28, UGT3A1, UGT2B4, UGT1A6, UGT3A2, UGT2B7, UGT2A1, UGT2B15, UGT2B17, UGT2B11, UGT1A5, UGT1A9, UGT1A1, UGT1A8, UGT1A10, UGT1A3, UGT1A7, UGT1A4, BCO1